Sphingomonas_sp._SKA58_SEED_model (yw595/SEED): Fatty Acid Degradation
Organism: Sphingomonas sp. SKA58
5 reactions and 20 genes.
The model file names no subsystems; reactions are grouped by the subsystem or pathway that their identifiers have in BiGG, VMH, KEGG or MetaCyc, so a group may be only a fragment of its pathway.

1. (S)-3-Hydroxybutanoyl-CoA:NAD+ oxidoreductase (rxn01451), EC 1.1.1.35
   NAD + (S)-3-Hydroxybutyryl-CoA <=> NADH + H+ + Acetoacetyl-CoA  (cytosol)
   Genes: (peg.1519) or (peg.1519 and peg.663) or (peg.1002 and peg.1519) or (peg.1519 and peg.3311) or (peg.1519 and peg.3311) or (peg.3311 and peg.663) or (peg.1002 and peg.3311) or (peg.3311)

2. Acetyl-CoA:acetyl-CoA C-acetyltransferase (rxn00178), EC 2.3.1.9
   2 Acetyl-CoA <=> CoA + Acetoacetyl-CoA  (cytosol)
   Genes: (peg.1520) or (peg.130) or (peg.771) or (peg.3122) or (peg.3312) or (peg.989) or (peg.136) or (peg.323) or (peg.1880) or (peg.323) or (peg.1520) or (peg.130) or (peg.771) or (peg.3312) or (peg.1880) or (peg.989)

3. (S)-3-Hydroxybutanoyl-CoA 3-epimerase (rxn02345), EC 5.1.2.3
   (S)-3-Hydroxybutyryl-CoA <=> (R)-3-Hydroxybutanoyl-CoA  (cytosol)
   Genes: (peg.1519) or (peg.1002) or (peg.3311)

4. (S)-3-Hydroxybutanoyl-CoA hydro-lyase (rxn02167), EC 4.2.1.17
   (S)-3-Hydroxybutyryl-CoA <=> H2O + Crotonyl-CoA  (cytosol)
   Genes: (peg.338 and peg.339) or (peg.1002 and peg.998) or (peg.2967) or (peg.1233) or (peg.975)

5. Butanoyl-CoA:oxygen 2-oxidoreductase (rxn00872), EC 1.3.3.6
   FAD + Butyryl-CoA <=> Crotonyl-CoA + FADH2  (cytosol)
   Genes: peg.3051

Genes: peg.1519, peg.663, peg.1002, peg.3311, peg.338, peg.339, peg.998, peg.2967, peg.1233, peg.975, peg.3051, peg.1520, peg.130, peg.771, peg.3122, peg.3312, peg.989, peg.136, peg.323, peg.1880